Histidine metabolism in Cutibacterium acnes HL050PA2
Subsystem of AGORA2 Cutibacterium acnes HL050PA2, a genome-scale metabolic model of Cutibacterium acnes HL050PA2, version 2.01. It holds 18 reactions and 22 genes.

reaction | equation | compartment | EC | gene rule | PMID
ATP phosphoribosyltransferase | ATP + 5-Phospho-alpha-D-ribose 1-diphosphate => Diphosphate + 1-(5-Phosphoribosyl)-ATP | cytosol | 2.4.2.17 | 765101.3.1144_1.peg | -
phosphoribosyl-ATP pyrophosphatase | H2O + 1-(5-Phosphoribosyl)-ATP => H+ + Diphosphate + 1-(5-Phosphoribosyl)-AMP | cytosol | 3.6.1.31 | 765101.3.1143_4.peg | -
phosphoribosyl-AMP cyclohydrolase | H2O + 1-(5-Phosphoribosyl)-AMP => 1-(5-Phosphoribosyl)-5-[(5-phosphoribosylamino)methylideneamino]imidazole-4-carboxamide | cytosol | 3.5.4.19 | 765101.3.1737_5.peg | -
1-(5-phosphoribosyl)-5-[(5-phosphoribosylamino)methylideneamino)imidazole-4-carboxamide isomerase | 1-(5-Phosphoribosyl)-5-[(5-phosphoribosylamino)methylideneamino]imidazole-4-carboxamide <=> 5-[(5-phospho-1-deoxyribulos-1-ylamino)methylideneamino]-1-(5-phosphoribosyl)imidazole-4-carboxamide | cytosol | 5.3.1.16 | 765101.3.1708_6.peg | -
Imidazole-glycerol-3-phosphate synthase | L-glutamine + 5-[(5-phospho-1-deoxyribulos-1-ylamino)methylideneamino]-1-(5-phosphoribosyl)imidazole-4-carboxamide => 5-Amino-1-(5-Phospho-D-ribosyl)imidazole-4-carboxamide + D-erythro-1-(Imidazol-4-yl)glycerol 3-phosphate + L-glutamate + H+ | cytosol | 2.4.2.- | 765101.3.1709_7.peg | -
imidazoleglycerol-phosphate dehydratase | D-erythro-1-(Imidazol-4-yl)glycerol 3-phosphate => H2O + 3-(Imidazol-4-yl)-2-oxopropyl phosphate | cytosol | 4.2.1.19 | 765101.3.1710_8.peg | -
Histidinol-phosphate aminotransferase (EC 2.6.1.9) | 2-Oxoglutarate + L-Histidinol phosphate <=> L-glutamate + 3-(Imidazol-4-yl)-2-oxopropyl phosphate | cytosol | 2.6.1.9 | 765101.3.1711_9.peg | -
histidinol-phosphatase | H2O + L-Histidinol phosphate => L-Histidinol + phosphate | cytosol | 3.1.3.15 | 765101.3.1586_12.peg | -
histidinol dehydrogenase | H2O + L-Histidinol + 2 NAD+ => 3 H+ + L-histidine + 2 NADH | cytosol | 1.1.1.23 | 765101.3.1712_15.peg | -
Histidase | L-histidine => Ammonium + Urocanate | cytosol | 4.3.1.3 | HMPREF9599_RS07540 or WP_023033945.1 | -
Urocanase | H2O + Urocanate => 4-Imidazolone-5-propanoate | cytosol | 4.2.1.49 | HMPREF9599_RS07560 or WP_002531746.1 | -
Imidazolonepropionase | 4-Imidazolone-5-propanoate + H2O => N-Formimidoyl-L-glutamate + H+ | cytosol | 3.5.2.7 | HMPREF9599_RS07545 or WP_002531749.1 | -
formimidoylglutamase | N-Formimidoyl-L-glutamate + H2O + H+ => Formamide + L-glutamate | cytosol | 3.5.3.8 | HMPREF9599_RS04325 | -
N-Formimino-L-glutamate iminohydrolase | N-Formimidoyl-L-glutamate + H2O + H+ <=> N-Formyl-L-glutamate + Ammonium | cytosol | 3.5.3.8 | HMPREF9599_RS07550 | -
Nforglu[c] amidohydrolase irreversible | H2O + N-Formyl-L-glutamate => Formate + L-glutamate | cytosol | - | HMPREF9599_RS07555 | -
N-Formyl-L-aspartate amidohydrolase | H2O + N-Formyl-L-aspartate <=> L-aspartate + Formate | cytosol | - | HMPREF9599_RS02205 or WP_002513724.1 | -
L-histidinol:NAD+ oxidoreductase | L-Histidinol + NAD+ <=> H+ + L-Histidinal + NADH | cytosol | - | (WP_002513561.1 or HMPREF9599_RS02975) or (HMPREF9599_RS02975 or WP_002513561.1) | -
L-histidinal:NAD+ oxidoreductase | H2O + L-Histidinal + NAD+ => 2 H+ + L-histidine + NADH | cytosol | - | (WP_002513561.1 or HMPREF9599_RS02975) or (WP_002513561.1 or HMPREF9599_RS02975) | -